Cardiolipin Biosynthesis CL(i-14:0/i-14:0/23:0/a-25:0) (PW594083)

Organism: Bos taurus
Category: Metabolic
Propagated by homology from PW402210

Summary:
Cardiolipin (CL) is an important component of the inner mitochondrial membrane where it constitutes about 20% of the total lipid composition. It is essential for the optimal function of numerous enzymes that are involved in mitochondrial energy metabolism (Wikipedia). Cardiolipin biosynthesis occurs mainly in the mitochondria, but there also exists an alternative synthesis route for CDP-diacylglycerol that takes place in the endoplasmic reticulum. This second route may supplement this pathway. All membrane-localized enzymes are coloured dark green in the image. First, dihydroxyacetone phosphate (or glycerone phosphate) from glycolysis is used by the cytosolic enzyme glycerol-3-phosphate dehydrogenase [NAD(+)] to synthesize sn-glycerol 3-phosphate. Second, the mitochondrial outer membrane enzyme glycerol-3-phosphate acyltransferase esterifies an acyl-group to the sn-1 position of sn-glycerol 3-phosphate to form 1-acyl-sn-glycerol 3-phosphate (lysophosphatidic acid or LPA). Third, the enzyme 1-acyl-sn-glycerol-3-phosphate acyltransferase converts LPA into phosphatidic acid (PA or 1,2-diacyl-sn-glycerol 3-phosphate) by esterifying an acyl-group to the sn-2 position of the glycerol backbone. PA is then transferred to the inner mitochondrial membrane to continue cardiolipin synthesis. Fourth, magnesium-dependent phosphatidate cytidylyltransferase catalyzes the conversion of PA into CDP-diacylglycerol. Fifth, CDP-diacylglycerol--glycerol-3-phosphate 3-phosphatidyltransferase synthesizes phosphatidylglycerophosphate (PGP). Sixth, phosphatidylglycerophosphatase and protein-tyrosine phosphatase dephosphorylates PGP to form phosphatidylglycerol (PG). Last, cardiolipin synthase catalyzes the synthesis of cardiolipin by transferring a phosphatidyl group from a second CDP-diacylglycerol to PG. It requires a divalent metal cation cofactor.

Reactions among these elements:
1. Dihydroxyacetone phosphate + NADH => Glycerol 3-phosphate + NAD; catalyst: Glycerol-3-phosphate dehydrogenase [NAD(+)], cytoplasmic (GPD1)
2. Isotetradecanoyl-CoA + Glycerol 3-phosphate => Coenzyme A + LysoPA(i-14:0/0:0); catalyst: Glycerol-3-phosphate acyltransferase
3. LysoPA(i-14:0/0:0) + Isotetradecanoyl-CoA => PA(i-14:0/i-14:0) + Coenzyme A; catalyst: 1-Acyl-sn-glycerol-3-phosphate acyltransferase epsilon
4. Cytidine triphosphate + PA(i-14:0/i-14:0) => Pyrophosphate + CDP-DG(i-14:0/i-14:0); catalyst: Phosphatidate cytidylyltransferase 2
5. CDP-DG(i-14:0/i-14:0) + Glycerol 3-phosphate => PGP(i-14:0/i-14:0) + Cytidine monophosphate; catalyst: CDP-diacylglycerol--glycerol-3-phosphate 3-phosphatidyltransferase, mitochondrial

Proteins:
Glycerol-3-phosphate dehydrogenase [NAD(+)], cytoplasmic (GPD1, Q5EA88); Glycerol-3-phosphate dehydrogenase [NAD(+)], cytoplasmic (GPD1, Q2HJE6); Phosphatidate cytidylyltransferase 2 (CDS2, A0JNC1); CDP-diacylglycerol--glycerol-3-phosphate 3-phosphatidyltransferase, mitochondrial (PGS1, Q2KJ28); Glycerol-3-phosphate acyltransferase; 1-Acyl-sn-glycerol-3-phosphate acyltransferase epsilon; Phosphatidylglycerophosphatase and protein-tyrosine phosphatase 1; Cardiolipin synthase

Genes in the diagram:
GPAM, AGPAT4, PTPMT1, CRLS1

Metabolites:
CDP-DG(i-14:0/i-14:0); Coenzyme A; Cytidine monophosphate; Cytidine triphosphate; Dihydroxyacetone phosphate; Glycerol 3-phosphate; Hydrogen Ion; Isotetradecanoyl-CoA; LysoPA(i-14:0/0:0); NAD; NADH; PA(i-14:0/i-14:0); PG(16:0/16:0); PGP(i-14:0/i-14:0); Phosphate; Pyrophosphate; Water